Reactions with no subsystem in Clostridium pasteurianum DSM 525 = ATCC 6013 (part 2 of 2)
Subsystem of KBase model GCF_000807255.1, a genome-scale metabolic model of Clostridium pasteurianum DSM 525 = ATCC 6013. It holds 243 reactions and 196 genes.

116. 8-methyl-decanoyl-ACP:malonyl-[acyl-carrier-protein] C-acyltransferase (decarboxylating) (rxn05371_c0), EC 2.3.1.0
   Malonyl-acyl-carrierprotein- + 8-methyl-decanoyl-ACP → CO2 + ACP + 10-methyl-3-oxo-dodecanoyl-ACP  (cytosol)
   Genes: CLPA_RS19265 and CLPA_RS19285

117. 10-methyl-3-oxo-dodecanoyl-ACP:NADP+ oxidoreductase (rxn05372_c0), EC 1.1.1.0
   NADPH + H+ + 10-methyl-3-oxo-dodecanoyl-ACP ⇌ NADP + 10-methyl-3-hydroxy-dodecanoyl-ACP  (cytosol)
   Genes: CLPA_RS19270 and CLPA_RS12925 and CLPA_RS13615 and CLPA_RS04525

118. 10-methyl-3-hydroxy-dodecanoyl-ACP hydro-lyase (rxn05373_c0), EC 4.2.1.0
   10-methyl-3-hydroxy-dodecanoyl-ACP → H2O + 10-methyl-trans-dodec-2-enoyl-ACP  (cytosol)

119. 10-methyl-trans-dodec-2-enoyl-ACP:NADP+ oxidoreductase (A-specific) (rxn05374_c0), EC 1.3.1.0
   NADPH + H+ + 10-methyl-trans-dodec-2-enoyl-ACP → NADP + 10-methyl-dodecanoyl-ACP  (cytosol)

120. 10-methyl-dodecanoyl-ACP:malonyl-[acyl-carrier-protein] C-acyltransferase (decarboxylating) (rxn05375_c0), EC 2.3.1.0
   Malonyl-acyl-carrierprotein- + 10-methyl-dodecanoyl-ACP → CO2 + ACP + 12-methyl-3-oxo-tetra-decanoyl-ACP  (cytosol)
   Genes: CLPA_RS19265 and CLPA_RS19285

121. 12-methyl-3-oxo-tetra-decanoyl-ACP:NADP+ oxidoreductase (rxn05376_c0), EC 1.1.1.0
   NADPH + H+ + 12-methyl-3-oxo-tetra-decanoyl-ACP ⇌ NADP + 12-methyl-3-hydroxy-tetra-decanoyl-ACP  (cytosol)
   Genes: CLPA_RS04525 and CLPA_RS19270 and CLPA_RS12925 and CLPA_RS13615

122. 12-methyl-3-hydroxy-tetra-decanoyl-ACP hydro-lyase (rxn05377_c0), EC 4.2.1.0
   12-methyl-3-hydroxy-tetra-decanoyl-ACP → H2O + 12-methyl-trans-tetra-dec-2-enoyl-ACP  (cytosol)

123. 12-methyl-trans-tetra-dec-2-enoyl-ACP:NADP+ oxidoreductase (A-specific) (rxn05378_c0), EC 1.3.1.0
   NADPH + H+ + 12-methyl-trans-tetra-dec-2-enoyl-ACP → NADP + 12-methyl-tetra-decanoyl-ACP  (cytosol)

124. 12-methyl-tetra-decanoyl-ACP:malonyl-[acyl-carrier-protein] C-acyltransferase (decarboxylating) (rxn05379_c0), EC 2.3.1.0
   Malonyl-acyl-carrierprotein- + 12-methyl-tetra-decanoyl-ACP → CO2 + ACP + 14-methyl-3-oxo-hexa-decanoyl-ACP  (cytosol)
   Genes: CLPA_RS19265 and CLPA_RS19285

125. 14-methyl-3-oxo-hexa-decanoyl-ACP:NADP+ oxidoreductase (rxn05380_c0), EC 1.1.1.0
   NADPH + H+ + 14-methyl-3-oxo-hexa-decanoyl-ACP ⇌ NADP + 14-methyl-3-hydroxy-hexa-decanoyl-ACP  (cytosol)
   Genes: CLPA_RS04525 and CLPA_RS19270 and CLPA_RS12925 and CLPA_RS13615

126. 14-methyl-3-hydroxy-hexa-decanoyl-ACP hydro-lyase (rxn05381_c0), EC 4.2.1.0
   14-methyl-3-hydroxy-hexa-decanoyl-ACP → H2O + 14-methyl-trans-hexa-dec-2-enoyl-ACP  (cytosol)

127. 14-methyl-trans-hexa-dec-2-enoyl-ACP:NADP+ oxidoreductase (A-specific) (rxn05382_c0), EC 1.3.1.0
   NADPH + H+ + 14-methyl-trans-hexa-dec-2-enoyl-ACP → NADP + 14-methyl-hexa-decanoyl-ACP  (cytosol)

128. (S,S)-Butane-2,3-diol:NAD+ oxidoreductase (rxn02632_c0)
   NAD + (S,S)-2,3-Butanediol ⇌ NADH + H+ + (S)-Acetoin  (cytosol)
   Genes: CLPA_RS03270

129. DNA replication (rxn13783_c0)
   → DNA replication  (cytosol)
   Genes: CLPA_RS09975 and CLPA_RS18215 and CLPA_RS19075 and CLPA_RS08435 and CLPA_RS08015 and CLPA_RS11285 and CLPA_RS00220 and CLPA_RS11130 and CLPA_RS08685 and CLPA_RS13945 and CLPA_RS00010 and CLPA_RS09400 and CLPA_RS00035 and CLPA_RS10075 and CLPA_RS03310 and CLPA_RS19845 and CLPA_RS00005 and CLPA_RS13440 and CLPA_RS00580 and CLPA_RS10225 and CLPA_RS06460 and CLPA_RS09395 and CLPA_RS00030 and CLPA_RS08440 and CLPA_RS06455

130. rxn12008 (rxn12008_c0), EC 2.5.1.-
   Isopentenyldiphosphate + all-trans-Heptaprenyl diphosphate → PPi + H+ + Farnesylfarnesylgeraniol  (cytosol)
   Genes: CLPA_RS12340

131. aminopeptidase (rxn12637_c0), EC 3.4.13.18
   H2O + gly-asp-L ⇌ Glycine + L-Aspartate  (cytosol)
   Genes: (CLPA_RS17765 and CLPA_RS05915) or CLPA_RS09210

132. Gly-Phe aminopeptidase (rxn12846_c0), EC 3.4.11.2
   H2O + Gly-Phe ⇌ Glycine + L-Phenylalanine  (cytosol)
   Genes: (CLPA_RS17765 and CLPA_RS05915) or CLPA_RS09210

133. aminopeptidase (rxn12641_c0), EC 3.4.13.18
   H2O + L-alanylglycine ⇌ Glycine + L-Alanine  (cytosol)
   Genes: (CLPA_RS17765 and CLPA_RS05915) or CLPA_RS09210

134. Gly-Try aminopeptidase (rxn12847_c0), EC 3.4.11.2
   H2O + Gly-Tyr ⇌ Glycine + L-Tyrosine  (cytosol)
   Genes: (CLPA_RS17765 and CLPA_RS05915) or CLPA_RS09210

135. aminopeptidase (rxn12646_c0), EC 3.4.13.18
   H2O + Gly-Gln ⇌ Glycine + L-Glutamine  (cytosol)
   Genes: (CLPA_RS17765 and CLPA_RS05915) or CLPA_RS09210

136. Gly-Cys aminopeptidase (rxn12844_c0), EC 3.4.11.2
   H2O + Gly-Cys ⇌ Glycine + L-Cysteine  (cytosol)
   Genes: (CLPA_RS17765 and CLPA_RS05915) or CLPA_RS09210

137. methionyl aminopeptidase (rxn12634_c0)
   H2O + gly-glu-L ⇌ L-Glutamate + Glycine  (cytosol)
   Genes: (CLPA_RS17765 and CLPA_RS05915) or CLPA_RS09210

138. 10-Formyltetrahydrofolate:L-glutamate ligase (ADP-forming) (rxn01210_c0), EC 6.3.2.12, 6.3.2.17
   ATP + L-Glutamate + 10-Formyltetrahydrofolate → ADP + Phosphate + H+ + 10-Formyl-THF-L-glutamate  (cytosol)
   Genes: CLPA_RS07965

139. methionyl aminopeptidase (rxn12640_c0)
   H2O + ala-L-glu-L ⇌ L-Glutamate + L-Alanine  (cytosol)
   Genes: (CLPA_RS17765 and CLPA_RS05915) or CLPA_RS09210

140. 4-Hydroxy-L-glutamate:2-oxoglutarate aminotransferase (rxn02339_c0), EC 2.6.1.23
   2-Oxoglutarate + 4-Hydroxy-L-glutamate ⇌ L-Glutamate + 4-Hydroxy-2-oxoglutarate  (cytosol)
   Genes: CLPA_RS09815 and CLPA_RS19085 and CLPA_RS10255 and CLPA_RS19820 and CLPA_RS14355 and CLPA_RS06305 and CLPA_RS16500 and CLPA_RS07695 and CLPA_RS16045 and CLPA_RS03815

141. methionyl aminopeptidase (rxn12644_c0)
   H2O + ala-L-Thr-L ⇌ L-Alanine + L-Threonine  (cytosol)
   Genes: (CLPA_RS17765 and CLPA_RS05915) or CLPA_RS09210

142. aminopeptidase (rxn12639_c0), EC 3.4.13.18
   H2O + Ala-Gln ⇌ L-Alanine + L-Glutamine  (cytosol)
   Genes: (CLPA_RS17765 and CLPA_RS05915) or CLPA_RS09210

143. aminopeptidase (rxn12633_c0), EC 3.4.13.18
   H2O + ala-L-asp-L ⇌ L-Alanine + L-Aspartate  (cytosol)
   Genes: (CLPA_RS17765 and CLPA_RS05915) or CLPA_RS09210

144. aminopeptidase (rxn12642_c0), EC 3.4.13.18
   H2O + Ala-His ⇌ L-Alanine + L-Histidine  (cytosol)
   Genes: (CLPA_RS17765 and CLPA_RS05915) or CLPA_RS09210

145. methionyl aminopeptidase (rxn12636_c0)
   H2O + H+ + met-L-ala-L ⇌ L-Alanine + L-Methionine  (cytosol)
   Genes: (CLPA_RS17765 and CLPA_RS05915) or CLPA_RS09210

146. aminopeptidase (rxn12635_c0), EC 3.4.13.18
   H2O + Gly-Met ⇌ Glycine + L-Methionine  (cytosol)
   Genes: (CLPA_RS17765 and CLPA_RS05915) or CLPA_RS09210

147. Gly-Leu aminopeptidase (rxn12845_c0), EC 3.4.11.2
   H2O + Gly-Leu ⇌ Glycine + L-Leucine  (cytosol)
   Genes: (CLPA_RS17765 and CLPA_RS05915) or CLPA_RS09210

148. methionyl aminopeptidase (rxn12645_c0)
   H2O + gly-asn-L ⇌ Glycine + L-Asparagine  (cytosol)
   Genes: (CLPA_RS17765 and CLPA_RS05915) or CLPA_RS09210

149. anteisopentadecanoyl-UDP-glucosyltransferase (monoglucosyl) (rxn10287_c0)
   UDP-glucose + 1,2-Dianteisopentadecanoyl-sn-glycerol ⇌ UDP + Monoglucosyl-1,2 dianteisopentadecanoylglycerol  (cytosol)
   Genes: CLPA_RS01210

150. anteisopentadecanoyl-UDP-glucosyltransferase (diglucosyl) (rxn10278_c0)
   UDP-glucose + Monoglucosyl-1,2 dianteisopentadecanoylglycerol ⇌ UDP + Diglucosyl-1,2 dianteisopentadecanoylglycerol  (cytosol)
   Genes: CLPA_RS01210

151. 4-methyl-pentanoyl-ACP:malonyl-[acyl-carrier-protein] C-acyltransferase (decarboxylating) (rxn05413_c0), EC 2.3.1.0
   Malonyl-acyl-carrierprotein- + 4-methyl-pentanoyl-ACP → CO2 + ACP + 6-methyl-3-oxo-heptanoyl-ACP  (cytosol)
   Genes: CLPA_RS19265 and CLPA_RS19285

152. 6-methyl-3-oxo-heptanoyl-ACP:NADP+ oxidoreductase (rxn05414_c0), EC 1.1.1.0
   NADPH + H+ + 6-methyl-3-oxo-heptanoyl-ACP ⇌ NADP + 6-methyl-3-hydroxy-heptanoyl-ACP  (cytosol)
   Genes: CLPA_RS19270 and CLPA_RS12925 and CLPA_RS13615 and CLPA_RS04525

153. anteisoheptadecanoyl-UDP-glucosyltransferase (monoglucosyl) (rxn10284_c0)
   UDP-glucose + 1,2-Dianteisoheptadecanoyl-sn-glycerol ⇌ UDP + Monoglucosyl-1,2 dianteisoheptadecanoylglycerol  (cytosol)
   Genes: CLPA_RS01210

154. anteisoheptadecanoyl-UDP-glucosyltransferase (diglucosyl) (rxn10275_c0)
   UDP-glucose + Monoglucosyl-1,2 dianteisoheptadecanoylglycerol ⇌ UDP + Diglucosyl-1,2 dianteisoheptadecanoylglycerol  (cytosol)
   Genes: CLPA_RS01210

155. anteisoheptadecanoyl-lipoteichoic acid synthesis (n=24), linked, unsubstituted (rxn10293_c0), EC 2.7.8.12
   24 CDPglycerol + Diglucosyl-1,2 dianteisoheptadecanoylglycerol → 24 CMP + 24 H+ + Anteisoheptadecanoyllipoteichoic acid (n=24), linked, unsubstituted  (cytosol)

156. anteisoheptadecanoyl-lipoteichoic acid synthesis (n=24), linked, N-acetylglucosamine substituted (rxn10311_c0), EC 2.7.8.-
   24 UDP-N-acetylglucosamine + Anteisoheptadecanoyllipoteichoic acid (n=24), linked, unsubstituted ⇌ 24 UDP + Anteisoheptadecanoyllipoteichoic acid (n=24), linked, N-acetyl-D-glucosamine  (cytosol)
   Genes: CLPA_RS17370

157. anteisoheptadecanoyl-lipoteichoic acid synthesis (n=24), unlinked, D-alanine substituted (rxn10320_c0)
   24 ATP + 24 D-Alanine + Anteisoheptadecanoyllipoteichoic acid (n=24), linked, unsubstituted → 24 PPi + 24 AMP + 48 H+ + Anteisoheptadecanoyllipoteichoic acid (n=24), linked, D-alanine substituted  (cytosol)

158. anteisoheptadecanoyl-lipoteichoic acid synthesis (n=24), linked, glucose substituted (rxn10302_c0), EC 2.4.1.52
   24 UDP-glucose + Anteisoheptadecanoyllipoteichoic acid (n=24), linked, unsubstituted → 24 UDP + Anteisoheptadecanoyllipoteichoic acid (n=24), linked, glucose substituted  (cytosol)

159. NAD kinase (dTTP) (rxn10060_c0), EC 2.7.1.23
   NAD + TTP ⇌ NADP + H+ + dTDP  (cytosol)
   Genes: CLPA_RS09305

160. palmitoyl-lipoteichoic acid synthesis (n=24), linked, N-acetylglucosamine substituted (rxn10307_c0), EC 2.7.8.-
   24 UDP-N-acetylglucosamine + Palmitoyllipoteichoic acid (n=24), linked, unsubstituted ⇌ 24 UDP + Palmitoyllipoteichoic acid (n=24), linked, N-acetyl-D-glucosamine  (cytosol)
   Genes: CLPA_RS17370

161. methionyl aminopeptidase (rxn12638_c0)
   H2O + gly-pro-L → Glycine + L-Proline  (cytosol)
   Genes: (CLPA_RS17765 and CLPA_RS05915) or CLPA_RS09210

162. (S)-2-methylbutanoyl-CoA:oxygen 2,3-oxidoreductase (rxn02268_c0), EC 1.3.99.2
   O2 + 2 2-Methylbutyryl-CoA → 2 H2O + 2 Tiglyl-CoA  (cytosol)
   Genes: CLPA_RS05330 and CLPA_RS13910

163. FACOAL150(anteiso) (rxn05248_c0), EC 6.2.1.3
   ATP + CoA + fa4 → PPi + AMP + fa4coa  (cytosol)
   Genes: CLPA_RS14260

164. 6-methyl-heptanoyl-ACP:malonyl-[acyl-carrier-protein] C-acyltransferase (decarboxylating) (rxn05417_c0), EC 2.3.1.0
   Malonyl-acyl-carrierprotein- + 6-methyl-heptanoyl-ACP → CO2 + ACP + 8-methyl-3-oxo-nonanoyl-ACP  (cytosol)
   Genes: CLPA_RS19265 and CLPA_RS19285

165. 8-methyl-3-oxo-nonanoyl-ACP:NADP+ oxidoreductase (rxn05418_c0), EC 1.1.1.0
   NADPH + H+ + 8-methyl-3-oxo-nonanoyl-ACP ⇌ NADP + 8-methyl-3-hydroxy-nonanoyl-ACP  (cytosol)
   Genes: CLPA_RS04525 and CLPA_RS19270 and CLPA_RS12925 and CLPA_RS13615

166. anteisopentadecanoyl-lipoteichoic acid synthesis (n=24), linked, N-acetylglucosamine substituted (rxn10314_c0), EC 2.7.8.-
   24 UDP-N-acetylglucosamine + Anteisopentadecanoyllipoteichoic acid (n=24), linked, unsubstituted ⇌ 24 UDP + Anteisopentadecanoyllipoteichoic acid (n=24), linked, N-acetyl-D-glucosamine  (cytosol)
   Genes: CLPA_RS17370

167. NCAIR synthetase and NCAIR mutase (rxn05229_c0)
   ATP + H2CO3 + AIR → ADP + Phosphate + H+ + 5'-Phosphoribosyl-4-carboxy-5-aminoimidazole  (cytosol)
   Genes: CLPA_RS12050

168. 4-amino-5-hydroxymethyl-2-methylpyrimidine synthetase (rxn09997_c0)
   H2O + AIR ⇌ 0.5 O2 + Phosphate + H+ + Glycolaldehyde + Toxopyrimidine  (cytosol)
   Genes: CLPA_RS16230

169. Acetyl-CoA:carbon-dioxide ligase (ADP-forming) (rxn06673_c0), EC 6.4.1.2
   Acetyl-CoA + Carboxybiotin-carboxyl-carrier protein → Malonyl-CoA + Holo-[carboxylase]  (cytosol)
   Genes: CLPA_RS19245 and CLPA_RS19240

170. guanylate kinase (GMP:dATP) (rxn09562_c0)
   H+ + dATP + GMP ⇌ GDP + dADP  (cytosol)
   Genes: CLPA_RS10240 and CLPA_RS12665 and CLPA_RS00570

171. Isomaltose 6-alpha-D-glucanohydrolase (rxn01259_c0), EC 3.2.1.10
   H2O + Brachiose → 2 D-Glucose  (cytosol)
   Genes: CLPA_RS15465 and CLPA_RS08780 and CLPA_RS15500

172. RNA transcription (rxn13784_c0)
   → RNA transcription  (cytosol)
   Genes: CLPA_RS00480 and CLPA_RS17730 and CLPA_RS10085 and CLPA_RS10040 and CLPA_RS11125 and CLPA_RS16455 and CLPA_RS17915 and CLPA_RS19925 and CLPA_RS09910 and CLPA_RS17910

173. isotetradecanoyl-UDP-glucosyltransferase (monoglucosyl) (rxn10285_c0)
   UDP-glucose + 1,2-Diisotetradecanoyl-sn-glycerol ⇌ UDP + Monoglucosyl-1,2 diisotetradecanoylglycerol  (cytosol)
   Genes: CLPA_RS01210

174. isotetradecanoyl-UDP-glucosyltransferase (diglucosyl) (rxn10276_c0)
   UDP-glucose + Monoglucosyl-1,2 diisotetradecanoylglycerol ⇌ UDP + Diglucosyl-1,2 diisotetradecanoylglycerol  (cytosol)
   Genes: CLPA_RS01210

175. aminopeptidase (rxn12643_c0), EC 3.4.13.18
   H2O + Ala-Leu → L-Alanine + L-Leucine  (cytosol)
   Genes: (CLPA_RS17765 and CLPA_RS05915) or CLPA_RS09210

176. FACOAL170(anteiso) (rxn05251_c0), EC 6.2.1.3
   ATP + CoA + fa12 → PPi + AMP + fa12coa  (cytosol)
   Genes: CLPA_RS14260

177. Protein biosynthesis (rxn13782_c0)
   → Protein biosynthesis  (cytosol)
   Genes: CLPA_RS17880 and CLPA_RS17735 and CLPA_RS07960 and CLPA_RS06215 and CLPA_RS17930 and CLPA_RS14040 and CLPA_RS17895 and CLPA_RS17780 and CLPA_RS11355 and CLPA_RS17850 and CLPA_RS14045 and CLPA_RS10100 and CLPA_RS17805 and CLPA_RS01255 and CLPA_RS17875 and CLPA_RS10170 and CLPA_RS17995 and CLPA_RS17740 and CLPA_RS07250 and CLPA_RS17800 and CLPA_RS19795 and CLPA_RS08130 and CLPA_RS17700 and CLPA_RS17870 and CLPA_RS19930 and CLPA_RS00885 and CLPA_RS00100 and CLPA_RS17810 and CLPA_RS06170 and CLPA_RS11205 and CLPA_RS17860 and CLPA_RS17900 and CLPA_RS17820 and CLPA_RS17725 and CLPA_RS07640 and CLPA_RS17795 and CLPA_RS14050 and CLPA_RS17750 and CLPA_RS17815 and CLPA_RS18150 and CLPA_RS06480 and CLPA_RS17840 and CLPA_RS19850 and CLPA_RS11280 and CLPA_RS11365 and CLPA_RS17925 and CLPA_RS08125 and CLPA_RS08140 and CLPA_RS19840 and CLPA_RS10215 and CLPA_RS17865 and CLPA_RS10055 and CLPA_RS06000 and CLPA_RS00890 and CLPA_RS17830 and CLPA_RS00950 and CLPA_RS08115 and CLPA_RS17920 and CLPA_RS17950 and CLPA_RS17785 and CLPA_RS10440 and CLPA_RS17825 and CLPA_RS10770 and CLPA_RS06475 and CLPA_RS00895 and CLPA_RS17745 and CLPA_RS09965 and CLPA_RS17835 and CLPA_RS10765 and CLPA_RS18115 and CLPA_RS08145 and CLPA_RS18520 and CLPA_RS09870 and CLPA_RS17790 and CLPA_RS10035 and CLPA_RS00900 and CLPA_RS17845 and CLPA_RS17695 and CLPA_RS06470 and CLPA_RS00810 and CLPA_RS17855

178. stearoyl-UDP-glucosyltransferase (monoglucosyl) (rxn10282_c0)
   UDP-glucose + 1,2-Diacyl-sn-glycerol dioctadecanoyl ⇌ UDP + Monoglucosyl-1,2 distearoylglycerol  (cytosol)
   Genes: CLPA_RS01210

179. stearoyl-UDP-glucosyltransferase (diglucosyl) (rxn10273_c0)
   UDP-glucose + Monoglucosyl-1,2 distearoylglycerol ⇌ UDP + Diglucosyl-1,2 distearoylglycerol  (cytosol)
   Genes: CLPA_RS01210

180. stearoyl-lipoteichoic acid synthesis (n=24), linked, unsubstituted (rxn10291_c0), EC 2.7.8.12
   24 CDPglycerol + Diglucosyl-1,2 distearoylglycerol → 24 CMP + 24 H+ + Stearoyllipoteichoic acid (n=24), linked, unsubstituted  (cytosol)

181. stearoyl-lipoteichoic acid synthesis (n=24), linked, N-acetylglucosamine substituted (rxn10309_c0), EC 2.7.8.-
   24 UDP-N-acetylglucosamine + Stearoyllipoteichoic acid (n=24), linked, unsubstituted ⇌ 24 UDP + Stearoyllipoteichoic acid (n=24), linked, N-acetyl-D-glucosamine  (cytosol)
   Genes: CLPA_RS17370

182. stearoyl-lipoteichoic acid synthesis (n=24), linked, glucose substituted (rxn10300_c0), EC 2.4.1.52
   24 UDP-glucose + Stearoyllipoteichoic acid (n=24), linked, unsubstituted → 24 UDP + Stearoyllipoteichoic acid (n=24), linked, glucose substituted  (cytosol)

183. stearoyl-lipoteichoic acid synthesis (n=24), unlinked, D-alanine substituted (rxn10318_c0)
   24 ATP + 24 D-Alanine + Stearoyllipoteichoic acid (n=24), linked, unsubstituted → 24 PPi + 24 AMP + 48 H+ + Stearoyllipoteichoic acid (n=24), linked, D-alanine substituted  (cytosol)

184. 12-methyl-tridecanoyl-ACP:malonyl-[acyl-carrier-protein] C-acyltransferase (decarboxylating) (rxn05429_c0), EC 2.3.1.0
   Malonyl-acyl-carrierprotein- + 12-methyl-tridecanoyl-ACP → CO2 + ACP + 14-methyl-3-oxo-pentadecanoyl-ACP  (cytosol)
   Genes: CLPA_RS19265 and CLPA_RS19285

185. 14-methyl-3-oxo-pentadecanoyl-ACP:NADP+ oxidoreductase (rxn05430_c0), EC 1.1.1.0
   NADPH + H+ + 14-methyl-3-oxo-pentadecanoyl-ACP ⇌ NADP + 14-methyl-3-hydroxy-pentadecanoyl-ACP  (cytosol)
   Genes: CLPA_RS04525 and CLPA_RS19270 and CLPA_RS12925 and CLPA_RS13615

186. NADH:hydrogen-peroxide oxidoreductase (rxn00066_c0), EC 1.11.1.1
   NADH + H2O2 + H+ → 2 H2O + NAD  (cytosol)
   Genes: CLPA_RS13250

187. Maltodextrin glucosidase (dextrin) (rxn09989_c0)
   5 H2O + Dextrin → 6 D-Glucose  (cytosol)
   Genes: CLPA_RS15465 and CLPA_RS08780 and CLPA_RS15500

188. ATP:D-fructose 6-phosphotransferase (rxn00547_c0), EC 2.7.1.1, 2.7.1.4
   ATP + D-Fructose ⇌ ADP + H+ + D-fructose-6-phosphate  (cytosol)
   Genes: CLPA_RS15970

189. D-mannose-6-phosphate aldose-ketose-isomerase (rxn00559_c0), EC 5.3.1.8
   D-mannose-6-phosphate ⇌ D-fructose-6-phosphate  (cytosol)
   Genes: CLPA_RS07035 and CLPA_RS14635

190. D-glucose-6-phosphate aldose-ketose-isomerase (rxn00558_c0), EC 5.3.1.9
   D-glucose-6-phosphate ⇌ D-fructose-6-phosphate  (cytosol)
   Genes: CLPA_RS14000 and CLPA_RS17520

191. isoheptadecanoyl-UDP-glucosyltransferase (monoglucosyl) (rxn10283_c0)
   UDP-glucose + 1,2-Diisoheptadecanoyl-sn-glycerol ⇌ UDP + Monoglucosyl-1,2 diisoheptadecanoylglycerol  (cytosol)
   Genes: CLPA_RS01210

192. isoheptadecanoyl-UDP-glucosyltransferase (diglucosyl) (rxn10274_c0)
   UDP-glucose + Monoglucosyl-1,2 diisoheptadecanoylglycerol ⇌ UDP + Diglucosyl-1,2 diisoheptadecanoylglycerol  (cytosol)
   Genes: CLPA_RS01210

193. isoheptadecanoyl-lipoteichoic acid synthesis (n=24), linked, unsubstituted (rxn10292_c0), EC 2.7.8.12
   24 CDPglycerol + Diglucosyl-1,2 diisoheptadecanoylglycerol → 24 CMP + 24 H+ + Isoheptadecanoyllipoteichoic acid (n=24), linked, unsubstituted  (cytosol)

194. isoheptadecanoyl-lipoteichoic acid synthesis (n=24), linked, N-acetylglucosamine substituted (rxn10310_c0), EC 2.7.8.-
   24 UDP-N-acetylglucosamine + Isoheptadecanoyllipoteichoic acid (n=24), linked, unsubstituted ⇌ 24 UDP + Isoheptadecanoyllipoteichoic acid (n=24), linked, N-acetyl-D-glucosamine  (cytosol)
   Genes: CLPA_RS17370

195. isoheptadecanoyl-lipoteichoic acid synthesis (n=24), unlinked, D-alanine substituted (rxn10319_c0)
   24 ATP + 24 D-Alanine + Isoheptadecanoyllipoteichoic acid (n=24), linked, unsubstituted → 24 PPi + 24 AMP + 48 H+ + Isoheptadecanoyllipoteichoic acid (n=24), linked, D-alanine substituted  (cytosol)

196. isoheptadecanoyl-lipoteichoic acid synthesis (n=24), linked, glucose substituted (rxn10301_c0), EC 2.4.1.52
   24 UDP-glucose + Isoheptadecanoyllipoteichoic acid (n=24), linked, unsubstituted → 24 UDP + Isoheptadecanoyllipoteichoic acid (n=24), linked, glucose substituted  (cytosol)

197. 2-Acetolactate methylmutase (rxn02187_c0), EC 5.4.99.3
   ALCTT ⇌ 2-Oxo-3-hydroxyisovalerate  (cytosol)
   Genes: CLPA_RS11025

198. 3-Oxooctodecanoyl-ACP:malonyl-[acyl-carrier-protein] C-acyltransferase (decarboxylating) (rxn05460_c0), EC 2.3.1.0
   hexadecanoyl-acp + Malonyl-acyl-carrierprotein- → CO2 + ACP + 3-Oxooctodecanoyl-ACP  (cytosol)
   Genes: CLPA_RS19265 and CLPA_RS19285

199. 3-Hydroxyoctodecanoyl-ACP:NADP+ oxidoreductase (rxn05461_c0), EC 1.1.1.0
   NADPH + H+ + 3-Oxooctodecanoyl-ACP ⇌ NADP + 3-Hydroxyoctodecanoyl-ACP  (cytosol)
   Genes: CLPA_RS04525 and CLPA_RS19270 and CLPA_RS12925 and CLPA_RS13615

200. isopentadecanoyl-lipoteichoic acid synthesis (n=24), linked, N-acetylglucosamine substituted (rxn10313_c0), EC 2.7.8.-
   24 UDP-N-acetylglucosamine + Isopentadecanoyllipoteichoic acid (n=24), linked, unsubstituted ⇌ 24 UDP + Isopentadecanoyllipoteichoic acid (n=24), linked, N-acetyl-D-glucosamine  (cytosol)
   Genes: CLPA_RS17370

201. rxn04132 (rxn04132_c0)
   H2O + 5-Hydroxyisourate → CO2 + H+ + (R)-Allantoin  (cytosol)

202. ATP:5-dehydro-2-deoxy-D-gluconate 6-phosphotransferase (rxn03932_c0)
   ATP + DKH ⇌ ADP + H+ + DKHP  (cytosol)
   Genes: CLPA_RS05295 and CLPA_RS05290

203. FACOAL140(ISO) (rxn05247_c0), EC 6.2.1.3
   ATP + CoA + fa1 → PPi + AMP + fa1coa  (cytosol)
   Genes: CLPA_RS14260

204. Glycerone phosphate phosphohydrolase (alkaline optimum) (rxn00743_c0), EC 3.1.3.1, 3.1.3.2
   H2O + Glycerone-phosphate → Phosphate + Glycerone  (cytosol)
   Genes: CLPA_RS11555 and CLPA_RS02340

205. glycerol-3-phosphate: acyl-coa acyltransferase (16:0) (rxn10202_c0), EC 2.3.1.15
   H+ + Glycerol-3-phosphate + Palmitoyl-CoA → CoA + 1-hexadecanoyl-sn-glycerol 3-phosphate  (cytosol)
   Genes: CLPA_RS10095

206. palmitoyl-1-acylglycerol-3-phosphate O-acyltransferase (rxn10211_c0), EC 2.3.1.51
   Palmitoyl-CoA + 1-hexadecanoyl-sn-glycerol 3-phosphate → CoA + 1,2-dihexadecanoyl-sn-glycerol 3-phosphate  (cytosol)
   Genes: CLPA_RS07090 and CLPA_RS06410

207. FACOAL170(ISO) (rxn05252_c0), EC 6.2.1.3
   ATP + CoA + fa11 → PPi + AMP + fa11coa  (cytosol)
   Genes: CLPA_RS14260

208. isohexadecanoyl-UDP-glucosyltransferase (monoglucosyl) (rxn10288_c0)
   UDP-glucose + 1,2-Diisohexadecanoyl-sn-glycerol ⇌ UDP + Monoglucosyl-1,2 diisohexadecanoylglycerol  (cytosol)
   Genes: CLPA_RS01210

209. isohexadecanoyl-UDP-glucosyltransferase (diglucosyl) (rxn10279_c0)
   UDP-glucose + Monoglucosyl-1,2 diisohexadecanoylglycerol ⇌ UDP + Diglucosyl-1,2 diisohexadecanoylglycerol  (cytosol)
   Genes: CLPA_RS01210

210. palmitoyl-UDP-glucosyltransferase (monoglucosyl) (rxn10280_c0)
   UDP-glucose + 1,2-Diacyl-sn-glycerol dihexadecanoyl ⇌ UDP + Monoglucosyl-1,2 dipalmitoylglycerol  (cytosol)
   Genes: CLPA_RS01210

211. palmitoyl-UDP-glucosyltransferase (diglucosyl) (rxn10271_c0)
   UDP-glucose + Monoglucosyl-1,2 dipalmitoylglycerol ⇌ UDP + Diglucosyl-1,2 dipalmitoylglycerol  (cytosol)
   Genes: CLPA_RS01210

212. FACOAL150(ISO) (rxn05249_c0), EC 6.2.1.3
   ATP + CoA + fa3 → PPi + AMP + fa3coa  (cytosol)
   Genes: CLPA_RS14260

213. Dihydrolipoamide:NAD+ oxidoreductase (rxn01241_c0), EC 1.8.1.4
   NAD + Dihydrolipoamide ⇌ NADH + H+ + Lipoamide  (cytosol)
   Genes: CLPA_RS09570

214. isohexadecanoyl-lipoteichoic acid synthesis (n=24), linked, N-acetylglucosamine substituted (rxn10315_c0), EC 2.7.8.-
   24 UDP-N-acetylglucosamine + Isohexadecanoyllipoteichoic acid (n=24), linked, unsubstituted ⇌ 24 UDP + Isohexadecanoyllipoteichoic acid (n=24), linked, N-acetyl-D-glucosamine  (cytosol)
   Genes: CLPA_RS17370

215. 1,4-alpha-glucan-branching enzyme (rxn05740_c0)
   Phosphate + Glycogen ⇌ Glucose-1-phosphate + glycogen(n-1)  (cytosol)
   Genes: CLPA_RS10505

216. rxn04133 (rxn04133_c0)
   H2O + 5-Hydroxyisourate → CO2 + H+ + Allantoin  (cytosol)

217. isopentadecanoyl-UDP-glucosyltransferase (monoglucosyl) (rxn10286_c0)
   UDP-glucose + 1,2-Diisopentadecanoyl-sn-glycerol ⇌ UDP + Monoglucosyl-1,2 diisopentadecanoylglycerol  (cytosol)
   Genes: CLPA_RS01210

218. isopentadecanoyl-UDP-glucosyltransferase (diglucosyl) (rxn10277_c0)
   UDP-glucose + Monoglucosyl-1,2 diisopentadecanoylglycerol ⇌ UDP + Diglucosyl-1,2 diisopentadecanoylglycerol  (cytosol)
   Genes: CLPA_RS01210

219. Nomega,Nomega'-dimethyl-L-arginine dimethylamidohydrolase (rxn01819_c0), EC 3.5.3.18
   H2O + NG,NG-Dimethyl-L-arginine → Citrulline + (CH3)2NH  (cytosol)
   Genes: CLPA_RS15405

220. 8-methyl-nonanoyl-ACP:malonyl-[acyl-carrier-protein] C-acyltransferase (decarboxylating) (rxn05421_c0), EC 2.3.1.0
   Malonyl-acyl-carrierprotein- + 8-methyl-nonanoyl-ACP → CO2 + ACP + 10-methyl-3-oxo-undecanoyl-ACP  (cytosol)
   Genes: CLPA_RS19265 and CLPA_RS19285

221. 10-methyl-3-oxo-undecanoyl-ACP:NADP+ oxidoreductase (rxn05422_c0), EC 1.1.1.0
   NADPH + H+ + 10-methyl-3-oxo-undecanoyl-ACP ⇌ NADP + 10-methyl-3-hydroxy-undecanoyl-ACP  (cytosol)
   Genes: CLPA_RS04525 and CLPA_RS19270 and CLPA_RS12925 and CLPA_RS13615

222. myristoyl-UDP-glucosyltransferase (monoglucosyl) (rxn10281_c0)
   UDP-glucose + 1,2-Diacyl-sn-glycerol ditetradecanoyl ⇌ UDP + Monoglucosyl-1,2 dimyristoylglycerol  (cytosol)
   Genes: CLPA_RS01210

223. myristoyl-UDP-glucosyltransferase (diglucosyl) (rxn10272_c0)
   UDP-glucose + Monoglucosyl-1,2 dimyristoylglycerol ⇌ UDP + Diglucosyl-1,2 dimyristoylglycerol  (cytosol)
   Genes: CLPA_RS01210

224. myristoyl-lipoteichoic acid synthesis (n=24), linked, N-acetylglucosamine substituted (rxn10308_c0), EC 2.7.8.-
   24 UDP-N-acetylglucosamine + Myristoyllipoteichoic acid (n=24), linked, unsubstituted ⇌ 24 UDP + Myristoyllipoteichoic acid (n=24), linked, N-acetyl-D-glucosamine  (cytosol)
   Genes: CLPA_RS17370

225. Cystathionine L-homocysteine-lyase (deaminating) (rxn00950_c0), EC 4.4.1.8
   H2O + Cystathionine → NH3 + Pyruvate + Homocysteine  (cytosol)
   Genes: CLPA_RS05750 and CLPA_RS12810

226. pyruvate ferredoxin oxidoreductase (rxn05938_c0), EC 1.2.7.1
   CO2 + Acetyl-CoA + H+ + Reducedferredoxin ⇌ CoA + Pyruvate + Oxidizedferredoxin  (cytosol)
   Genes: CLPA_RS08485 and CLPA_RS08480 and CLPA_RS02460

227. 2-Acetolactate pyruvate-lyase (carboxylating) (rxn02185_c0), EC 2.2.1.6
   TPP + ALCTT ⇌ Pyruvate + 2-Hydroxyethyl-ThPP  (cytosol)
   Genes: CLPA_RS14295 and CLPA_RS11035 and CLPA_RS14290

228. (S)-2-Aceto-2-hydroxybutanoate pyruvate-lyase (carboxylating) (rxn03194_c0), EC 2.2.1.6
   2-Oxobutyrate + 2-Hydroxyethyl-ThPP ⇌ TPP + 2-Aceto-2-hydroxybutanoate  (cytosol)
   Genes: CLPA_RS14295 and CLPA_RS11035 and CLPA_RS14290

229. sulphite reductase (rxn05902_c0), EC 1.8.7.1
   3 H2O + H2S + 3 Oxidizedferredoxin ⇌ 6 H+ + Sulfite + 3 Reducedferredoxin  (cytosol)
   Genes: CLPA_RS01555 and CLPA_RS17150

230. 2-Methylpropanoyl-CoA:oxygen 2,3-oxidoreductase (rxn01923_c0), EC 1.3.99.2
   O2 + 2 Isobutyryl-CoA → 2 H2O + 2 Methacrylyl-CoA  (cytosol)
   Genes: CLPA_RS05330 and CLPA_RS13910

231. isotetradecanoyl-lipoteichoic acid synthesis (n=24), linked, N-acetylglucosamine substituted (rxn10312_c0), EC 2.7.8.-
   24 UDP-N-acetylglucosamine + Isotetradecanoyllipoteichoic acid (n=24), linked, unsubstituted ⇌ 24 UDP + Isotetradecanoyllipoteichoic acid (n=24), linked, N-acetyl-D-glucosamine  (cytosol)
   Genes: CLPA_RS17370

232. 10-methyl-undecanoyl-ACP:malonyl-[acyl-carrier-protein] C-acyltransferase (decarboxylating) (rxn05425_c0), EC 2.3.1.0
   Malonyl-acyl-carrierprotein- + 10-methyl-undecanoyl-ACP → CO2 + ACP + 12-methyl-3-oxo-tridecanoyl-ACP  (cytosol)
   Genes: CLPA_RS19265 and CLPA_RS19285

233. 12-methyl-3-oxo-tridecanoyl-ACP:NADP+ oxidoreductase (rxn05426_c0), EC 1.1.1.0
   NADPH + H+ + 12-methyl-3-oxo-tridecanoyl-ACP ⇌ NADP + 12-methyl-3-hydroxy-tridecanoyl-ACP  (cytosol)
   Genes: CLPA_RS19270 and CLPA_RS12925 and CLPA_RS13615 and CLPA_RS04525

234. TECA4S (rxn10197_c0)
   H2O + 30 UDP-glucose + 30 UDP-N-acetyl-D-galactosamine → 30 UDP + 30 H+ + 30 UMP + tcam  (cytosol)

235. S-Adenosyl-L-methionine hydrolase (rxn00125_c0), EC 3.3.1.2
   H+ + 5-Methylthioadenosine + L-Homoserine → H2O + S-Adenosyl-L-methionine  (cytosol)

236. 2-octaprenylphenol hydroxylase (rxn12225_c0)
   O2 + 2 2-Octaprenylphenol → 2 2-Octaprenyl-6-hydroxyphenol  (cytosol)

237. Adenosine 3',5'-bisphosphate 3'-phosphohydrolase (rxn00137_c0), EC 3.1.3.7
   H2O + Adenosine 3-5-bisphosphate → Phosphate + AMP  (cytosol)

238. CDP-glycerol:poly(glycerophosphate) glycerophosphotransferase (rxn10192_c0), EC 2.7.8.12
   45 CDPglycerol + N-Acetyl-beta-D-mannosaminyl-1,4-N-acetyl-D- glucosaminyldiphosphoundecaprenol → 45 CMP + 45 H+ + Prenol-45n teichoic acid  (cytosol)

239. D-alanine-poly(phosphoribitol) ligase (rxn10191_c0), EC 6.1.1.13
   45 ATP + 45 D-Alanine + Prenol-45n teichoic acid → 45 PPi + 45 AMP + 90 H+ + Prenol-45n teichoic acid-alanine substituted  (cytosol)

240. Poly(glycerol-phosphate) alpha-glucosyltransferase (rxn10193_c0), EC 2.4.1.52
   45 UDP-glucose + Prenol-45n teichoic acid → 45 UDP + Prenol-45n teichoic acid-glucose substituted  (cytosol)

241. 2-octaprenyl-6-methoxyphenol hydroxylase (rxn12224_c0)
   O2 + 2-Octaprenyl-6-methoxyphenol → H2O + 2-Octaprenyl-6-methoxy-1,4-benzoquinone  (cytosol)

242. peptide-methionine:thioredoxin-disulfide S-oxidoreductase (rxn07438_c0), EC 1.8.4.12
   H2O + trdox + Peptide-L-methionine ⇌ trdrd + Peptide-L-methionine (R)-S-oxide  (cytosol)
   Genes: CLPA_RS17640

243. hydrogen peroxide reductase (thioredoxin) (rxn09296_c0), EC 1.11.1.-
   H2O2 + trdrd → 2 H2O + trdox  (cytosol)
   Genes: CLPA_RS09725 and CLPA_RS17585